Pseudomonas putida KT2440 (brsynth/rptools): kegg:Pyrimidine metabolism
Organism: Pseudomonas putida KT2440
36 reactions and 24 genes.

reaction | equation | compartment | EC | gene rule | PMID
R16AA0DCC | dCTP + ADP ⇌ ATP + dCDP | cytoplasm | 2.7.4.6 | NDK_PSEPK | -
RBCD1B1DF | dCMP + ATP ⇌ dCDP + ADP | cytoplasm | 2.7.4.13, 2.7.4.14, 2.7.4.25 | KCY_PSEPK | -
R1C260C6A | diphosphate + orotidine 5'-phosphate(3-) ⇌ orotate + 5-phospho-alpha-D-ribose 1-diphosphate | cytoplasm | 2.4.2.10 | PYRE_PSEPK | -
RE96CC037 | uracil + 5-phospho-alpha-D-ribose 1-diphosphate → diphosphate + UMP | cytoplasm | 2.4.2.9 | UPP_PSEPK | -
R28BF4A7E | UDP + ADP ⇌ ATP + UMP | cytoplasm | 2.7.4.14, 2.7.4.22, 2.7.4.4 | KCY_PSEPK or PYRH_PSEPK | -
RAA59B1A1 | H2O + UMP → uridine + phosphate | cytoplasm | 3.1.3.5 | SURE_PSEPK | -
RFB2F9386 | uracil + alpha-D-ribose 1-phosphate ⇌ uridine + phosphate | cytoplasm | 2.4.2.2, 2.4.2.3 | - | -
R1CA49BF6 | dTDP + ADP ⇌ dTMP + ATP | cytoplasm | 2.7.4.12, 2.7.4.13, 2.7.4.9 | Q88HJ3_PSEPK | -
R717DC0DD | H2O + dTMP → thymidine + phosphate | cytoplasm | 3.1.3.35, 3.1.3.5, 3.1.3.89 | SURE_PSEPK | -
R3B0400F0 | CDP + ATP ⇌ CTP + ADP | cytoplasm | 2.7.4.6 | NDK_PSEPK | -
RBE969E8F | H(+) + H2O + CTP → UTP + NH4(+) | cytoplasm | 3.5.4.13 | DCD_PSEPK | -
R499438FB | UTP + H2O + ATP + L-glutamine → 2 H(+) + CTP + ADP + L-glutamate + phosphate | cytoplasm | 6.3.4.2 | PYRG_PSEPK | -
RD9B8313F | UTP + ADP ⇌ UDP + ATP | cytoplasm | 2.7.4.6 | NDK_PSEPK | -
R40C94460 | H2O + UMP → uridine + phosphate | periplasmic space | 3.1.3.5 | Q88N04_PSEPK | -
R47B0699A | dTDP + ATP ⇌ dTTP + ADP | cytoplasm | 2.7.4.6 | NDK_PSEPK | -
R4CA6511B | H(+) + H2O + cytosine → NH4(+) + uracil | cytoplasm | 3.5.4.1 | Q88I13_PSEPK | -
RA6FDE8D6 | H(+) + uracil + NADPH ⇌ NADP(+) + 5,6-dihydrouracil | cytoplasm | 1.3.1.2 | Q88FQ0_PSEPK | -
RE1CA5644 | H2O + 5,6-dihydrouracil → H(+) + 3-ureidopropanoate | cytoplasm | 3.5.2.2 | - | -
RA6046011 | 2 H(+) + H2O + 3-ureidopropanoate → CO2 + beta-alanine + NH4(+) | cytoplasm | 3.5.1.6 | Q88Q81_PSEPK | -
R717C6589 | H(+) + orotidine 5'-phosphate(3-) → CO2 + UMP | cytoplasm | 4.1.1.23 | PYRF_PSEPK | -
R7386BAB0 | H2O + 2 ATP + L-glutamine + hydrogencarbonate → 2 H(+) + carbamoyl phosphate + 2 ADP + L-glutamate + phosphate | cytoplasm | 6.3.5.5 | CARA_PSEPK and CARB_PSEPK | -
R8B72B85E | carbamoyl phosphate + L-aspartate → H(+) + N-carbamoyl-L-aspartate(2-) + phosphate | cytoplasm | 2.1.3.2 | PYRB_PSEPK | -
R34D3BC42 | H(+) + N-carbamoyl-L-aspartate(2-) ⇌ H2O + (S)-dihydroorotate | cytoplasm | 3.5.2.3 | PYRC_PSEPK | -
R7C854D89 | H2O + dTMP → thymidine + phosphate | periplasmic space | 3.1.3.35, 3.1.3.5, 3.1.3.89 | Q88N04_PSEPK | -
RA49CA54F | H2O + dCMP → 2'-deoxycytidine + phosphate | cytoplasm | 3.1.3.5, 3.1.3.89 | SURE_PSEPK | -
RBC3CBF86 | CDP + ADP ⇌ ATP + CMP | cytoplasm | 2.7.4.14, 2.7.4.25 | KCY_PSEPK | -
RC8AE5CC9 | H(+) + H2O + dCTP → NH4(+) + dUTP | cytoplasm | 3.5.4.13 | DCD_PSEPK | -
R562E14E9 | H2O + dUTP → H(+) + diphosphate + dUMP | cytoplasm | 3.6.1.-, 3.6.1.23, 3.6.1.9 | DUT_PSEPK | -
RD838F4FB | (6R)-5,10-methylenetetrahydrofolate + dUMP → dTMP + 7,8-dihydrofolate | cytoplasm | 2.1.1.45 | TYSY_PSEPK | -
R887C9CD5 | ATP + dUDP ⇌ dUTP + ADP | cytoplasm | 2.7.4.6 | NDK_PSEPK | -
RE4782928 | H2O + CMP → cytidine + phosphate | periplasmic space | 3.1.3.5, 3.1.3.91 | Q88N04_PSEPK | -
RE5A4E7E2 | H2O + dCMP → 2'-deoxycytidine + phosphate | periplasmic space | 3.1.3.5, 3.1.3.89 | Q88N04_PSEPK | -
RE6030202 | H2O + CMP → cytidine + phosphate | cytoplasm | 3.1.3.5, 3.1.3.91 | SURE_PSEPK | -
R784301B1 | H(+) + UDP + thioredoxin → thioredoxin disulfide + H2O + dUDP | cytoplasm | 1.17.4.1 | Q88NM8_PSEPK and Q88NN0_PSEPK | -
RD4FECEA7 | thioredoxin disulfide + NADPH → NADP(+) + thioredoxin | cytoplasm | 1.6.4.5, 1.8.1.9 | Q88CW1_PSEPK or Q88PR2_PSEPK | -
R7F408F74 | H(+) + CDP + thioredoxin → thioredoxin disulfide + H2O + dCDP | cytoplasm | 1.17.4.1 | Q88NM8_PSEPK and Q88NN0_PSEPK | -

Genes: NDK_PSEPK, PYRE_PSEPK, Q88HJ3_PSEPK, KCY_PSEPK, PYRH_PSEPK, PYRC_PSEPK, Q88N04_PSEPK, PYRG_PSEPK, Q88I13_PSEPK, DUT_PSEPK, PYRF_PSEPK, SURE_PSEPK, CARA_PSEPK, CARB_PSEPK, Q88NM8_PSEPK, Q88NN0_PSEPK, PYRB_PSEPK, Q88Q81_PSEPK, Q88FQ0_PSEPK, DCD_PSEPK, Q88CW1_PSEPK, Q88PR2_PSEPK, TYSY_PSEPK, UPP_PSEPK